One subsystem of Model Exported from COBRA Toolbox (aitorres2/Analysis-of-Metabolic-Interactions-in-a-Synthetic-Consortium-Including-Butyrogenic-Gut-Microbes), a genome-scale metabolic model of Bifidobacterium animalis: 34 reactions and 1 gene.

1. 2-acyl-glycerophospho-glycerol acyltransferase (n-C14:0)
   2-Acyl-sn-glycero-3-phosphoglycerol (n-C14:0) + ATP + Tetradecanoate (n-C14:0) => AMP + Phosphatidylglycerol (ditetradecanoyl, n-C14:0) + Diphosphate  (cytosol)

2. Aldose reductase (acetol)
   Acetol cytosol + H+ + NADH => (R)-Propane-1,2-diol + NAD+  (cytosol)

3. Glycerophosphodiester phosphodiesterase (Glycerophosphoserine), EC 3.1.4.46
   Glycerophosphoserine + H2O => Glycerol 3-phosphate + H+ + L-Serine  (periplasm)

4. Lysophospholipase L2 (2-acylglycerophosphoethanolamine, n-C12:0)
   2-Acyl-sn-glycero-3-phosphoethanolamine (n-C12:0) + H2O => Dodecanoate (n-C12:0) + Sn-Glycero-3-phosphoethanolamine + H+  (cytosol)
   Genes: RVCYZ000902

5. 2-acyl-glycerophospho-glycerol acyltransferase (n-C12:0)
   2-Acyl-sn-glycero-3-phosphoglycerol (n-C12:0) + ATP + Dodecanoate (n-C12:0) => AMP + Phosphatidylglycerol (didodecanoyl, n-C12:0) + Diphosphate  (cytosol)

6. Lysophospholipase L2 (2-acylglycerophosphoethanolamine, n-C14:1)
   2-Acyl-sn-glycero-3-phosphoethanolamine (n-C14:1) + H2O => Sn-Glycero-3-phosphoethanolamine + H+ + Tetradecenoate (n-C14:1)  (cytosol)
   Genes: RVCYZ000902

7. 2-acyl-glycerophospho-glycerol acyltransferase (n-C14:1)
   2-Acyl-sn-glycero-3-phosphoglycerol (n-C14:1) + ATP + Tetradecenoate (n-C14:1) => AMP + Phosphatidylglycerol (ditetradec-7-enoyl, n-C14:1) + Diphosphate  (cytosol)

8. Lysophospholipase L2 (2-acylglycerophosphoethanolamine, n-C16:1)
   2-Acyl-sn-glycero-3-phosphoethanolamine (n-C16:1) + H2O => Sn-Glycero-3-phosphoethanolamine + H+ + Hexadecenoate (n-C16:1)  (cytosol)
   Genes: RVCYZ000902

9. 2-acyl-glycerophospho-glycerol acyltransferase (n-C16:1)
   2-Acyl-sn-glycero-3-phosphoglycerol (n-C16:1) + ATP + Hexadecenoate (n-C16:1) => AMP + Phosphatidylglycerol (dihexadec-9-enoyl, n-C16:1) + Diphosphate  (cytosol)

10. Lysophospholipase L2 (2-acylglycerophosphoethanolamine, n-C18:1)
   2-Acyl-sn-glycero-3-phosphoethanolamine (n-C18:1) + H2O => Sn-Glycero-3-phosphoethanolamine + H+ + Octadecenoate (n-C18:1)  (cytosol)
   Genes: RVCYZ000902

11. 2-acyl-glycerophospho-glycerol acyltransferase (n-C18:1)
   2-Acyl-sn-glycero-3-phosphoglycerol (n-C18:1) + ATP + Octadecenoate (n-C18:1) => AMP + Phosphatidylglycerol (dioctadec-11-enoyl, n-C18:1) + Diphosphate  (cytosol)

12. Lysophospholipase L2 (2-acylglycerophosphoglycerol, n-C12:0)
   2-Acyl-sn-glycero-3-phosphoglycerol (n-C12:0) + H2O => Dodecanoate (n-C12:0) + Glycerophosphoglycerol + H+  (cytosol)
   Genes: RVCYZ000902

13. Lysophospholipase L2 (2-acylglycerophosphoglycerol, n-C14:1)
   2-Acyl-sn-glycero-3-phosphoglycerol (n-C14:1) + H2O => Glycerophosphoglycerol + H+ + Tetradecenoate (n-C14:1)  (cytosol)
   Genes: RVCYZ000902

14. Lysophospholipase L2 (2-acylglycerophosphoglycerol, n-C16:0)
   2-Acyl-sn-glycero-3-phosphoglycerol (n-C16:0) + H2O => Glycerophosphoglycerol + H+ + Hexadecanoate (n-C16:0)  (cytosol)
   Genes: RVCYZ000902

15. 2-acyl-glycerophospho-glycerol acyltransferase (n-C16:0)
   2-Acyl-sn-glycero-3-phosphoglycerol (n-C16:0) + ATP + Hexadecanoate (n-C16:0) => AMP + Phosphatidylglycerol (dihexadecanoyl, n-C16:0) + Diphosphate  (cytosol)

16. Lysophospholipase L2 (2-acylglycerophosphoglycerol, n-C16:1)
   2-Acyl-sn-glycero-3-phosphoglycerol (n-C16:1) + H2O => Glycerophosphoglycerol + H+ + Hexadecenoate (n-C16:1)  (cytosol)
   Genes: RVCYZ000902

17. Lysophospholipase L2 (2-acylglycerophosphoglycerol, n-C18:0)
   2-Acyl-sn-glycero-3-phosphoglycerol (n-C18:0) + H2O => Glycerophosphoglycerol + H+ + Octadecanoate (n-C18:0)  (cytosol)
   Genes: RVCYZ000902

18. 2-acyl-glycerophospho-glycerol acyltransferase (n-C18:0)
   2-Acyl-sn-glycero-3-phosphoglycerol (n-C18:0) + ATP + Octadecanoate (n-C18:0) => AMP + Phosphatidylglycerol (dioctadecanoyl, n-C18:0) + Diphosphate  (cytosol)

19. Lysophospholipase L2 (2-acylglycerophosphoglycerol, n-C18:1)
   2-Acyl-sn-glycero-3-phosphoglycerol (n-C18:1) + H2O => Glycerophosphoglycerol + H+ + Octadecenoate (n-C18:1)  (cytosol)
   Genes: RVCYZ000902

20. Phosphatidate phosphatase (periplasmic, n-C12:0)
   H2O + 1,2-didodecanoyl-sn-glycerol 3-phosphate => 1,2-Diacyl-sn-glycerol (didodecanoyl, n-C12:0) + Phosphate  (periplasm)

21. Phosphatidate phosphatase (periplasmic, n-C14:0)
   H2O + 1,2-ditetradecanoyl-sn-glycerol 3-phosphate => 1,2-Diacyl-sn-glycerol (ditetradecanoyl, n-C14:0) + Phosphate  (periplasm)

22. Phosphatidate phosphatase (periplasmic, n-C14:1)
   H2O + 1,2-ditetradec-7-enoyl-sn-glycerol 3-phosphate => 1,2-Diacyl-sn-glycerol (ditetradec-7-enoyl, n-C14:1) + Phosphate  (periplasm)

23. Phosphatidate phosphatase (periplasmic, n-C16:0), EC 3.1.3.4
   H2O + 1,2-dihexadecanoyl-sn-glycerol 3-phosphate => 1,2-Diacyl-sn-glycerol (dihexadecanoyl, n-C16:0) + Phosphate  (periplasm)

24. Phosphatidate phosphatase (periplasmic, n-C16:1)
   H2O + 1,2-dihexadec-9-enoyl-sn-glycerol 3-phosphate => 1,2-Diacyl-sn-glycerol (dihexadec-9-enoyl, n-C16:1) + Phosphate  (periplasm)

25. Phosphatidate phosphatase (periplasmic, n-C18:0)
   H2O + 1,2-dioctadecanoyl-sn-glycerol 3-phosphate => 1,2-Diacyl-sn-glycerol (dioctadecanoyl, n-C18:0) + Phosphate  (periplasm)

26. Phosphatidate phosphatase (periplasmic, n-C18:1)
   H2O + 1,2-dioctadec-11-enoyl-sn-glycerol 3-phosphate => 1,2-Diacyl-sn-glycerol (dioctadec-11-enoyl, n-C18:1) + Phosphate  (periplasm)

27. Phospholipase A1 (phosphatidylethanolamine, n-C12:0) (periplasm)
   H2O + Phosphatidylethanolamine (didodecanoyl, n-C12:0) => 2-Acyl-sn-glycero-3-phosphoethanolamine (n-C12:0) + Dodecanoate (n-C12:0) + H+  (periplasm)

28. Phospholipase A1 (phosphatidylethanolamine, n-C14:1) (periplasm)
   H2O + Phosphatidylethanolamine (ditetradec-7-enoyl, n-C14:1) => 2-Acyl-sn-glycero-3-phosphoethanolamine (n-C14:1) + H+ + Tetradecenoate (n-C14:1)  (periplasm)

29. Phospholipase A1 (phosphatidylethanolamine, n-C18:1) (periplasm)
   H2O + Phosphatidylethanolamine (dioctadec-11-enoyl, n-C18:1) => 2-Acyl-sn-glycero-3-phosphoethanolamine (n-C18:1) + H+ + Octadecenoate (n-C18:1)  (periplasm)

30. Phospholipase A1 (phosphatidylglycerol, n-C12:0) (periplasm)
   H2O + Phosphatidylglycerol (didodecanoyl, n-C12:0) => 2-Acyl-sn-glycero-3-phosphoglycerol (n-C12:0) + Dodecanoate (n-C12:0) + H+  (periplasm)

31. Phospholipase A1 (phosphatidylglycerol, n-C14:0) (periplasm)
   H2O + Phosphatidylglycerol (ditetradecanoyl, n-C14:0) => 2-Acyl-sn-glycero-3-phosphoglycerol (n-C14:0) + H+ + Tetradecanoate (n-C14:0)  (periplasm)

32. Phospholipase A1 (phosphatidylglycerol, n-C14:1) (periplasm)
   H2O + Phosphatidylglycerol (ditetradec-7-enoyl, n-C14:1) => 2-Acyl-sn-glycero-3-phosphoglycerol (n-C14:1) + H+ + Tetradecenoate (n-C14:1)  (periplasm)

33. Phospholipase A1 (phosphatidylglycerol, n-C18:1) (periplasm)
   H2O + Phosphatidylglycerol (dioctadec-11-enoyl, n-C18:1) => 2-Acyl-sn-glycero-3-phosphoglycerol (n-C18:1) + H+ + Octadecenoate (n-C18:1)  (periplasm)

34. Sulfite reductase
   5 H+ + 3 NADH + Sulfite => 3 H2O + Hydrogen sulfide + 3 NAD+  (cytosol)

Subsystem: glycerophospholipid metabolism